AGORA2 Staphylococcus aureus subsp aureus VRS3a: Tyrosine metabolism
Organism: Staphylococcus aureus subsp aureus VRS3a
3 reactions and 6 genes.

reaction | equation | compartment | EC | gene rule | PMID
prephenate dehydrogenase | NAD+ + Prephenate -> 3-(4-hydroxyphenyl)pyruvate + CO2 + NADH | cytosol | 1.3.1.12 | 1116216.3.1202_15.peg | -
Tyrosine Transaminase | 2-Oxoglutarate + L-tyrosine <-> 3-(4-hydroxyphenyl)pyruvate + L-glutamate | cytosol | 2.6.1.1, 2.6.1.5, 2.6.1.57, 2.6.1.9 | 1116216.3.1794_21.peg or 1116216.3.2678_21.peg or 1116216.3.51_21.peg or 1116216.3.640_17.peg | -
PrephenateNADP+ oxidoreductase(decarboxylating) | NADP+ + Prephenate -> 3-(4-hydroxyphenyl)pyruvate + CO2 + NADPH | cytosol | 1.3.1.13 | MQE_RS10965 | -

Genes: 1116216.3.1202_15.peg, MQE_RS10965, 1116216.3.1794_21.peg, 1116216.3.2678_21.peg, 1116216.3.51_21.peg, 1116216.3.640_17.peg